One subsystem of Diaphorobacter-nitroreducens (paromita98/RECONSTRUCTION-OF-GENOME-SCALE-METABOLIC-MODEL), a genome-scale metabolic model of Diaphorobacter nitroreducens: 6 reactions and 2 genes.

1. fumarate reductase, EC 1.3.5.1
   Fumarate + Menaquinol 8 -> Succinate + Menaquinone 8  (cytosol)
   Genes: NZ_CP016278_1_500539_499844

2. fumarate reductase complex (i.e. FRD, involved in anaerobic respiration, repressed in aerobic respiration), EC 1.3.5.1
   Succinate + Ubiquinone-8 -> Fumarate + Ubiquinol-8  (cytosol)
   Genes: NZ_CP016278_1_500539_499844 or NZ_CP016278_1_502375_500573

3. fumarate reductase, EC 1.3.5.1
   Fumarate + 2-Demethylmenaquinol 8 -> Succinate + 2-Demethylmenaquinone 8  (cytosol)
   Genes: NZ_CP016278_1_500539_499844

4. Succinic dehydrogenase, EC 1.3.5.1
   Succinate + Ubiquinone-6 -> Fumarate + Ubiquinol-6  (cytosol)
   Genes: NZ_CP016278_1_500539_499844 or NZ_CP016278_1_502375_500573

5. succinate dehydrogenase (menaquinol 7:0 proton), EC 1.3.5.1
   Fumarate [cytosol] + mql7 [extracellular space] <-> Succinate [cytosol] + Menaquinone 7 [extracellular space]
   Genes: NZ_CP016278_1_500539_499844

6. succinate dehydrogenase (methylmenaquinol 7: 0proton), EC 1.3.5.1
   Fumarate [cytosol] + methymenaquinol 7 [extracellular space] -> Succinate [cytosol] + methylmenaquinone 7 [extracellular space]
   Genes: NZ_CP016278_1_500539_499844

Genes: NZ_CP016278_1_500539_499844, NZ_CP016278_1_502375_500573

Subsystem: NADH to fumarate electron transfer